Path2Models BMID000000140867: Aminoacyl-tRNA biosynthesis
Organism: Gluconobacter oxydans (strain 621H)
26 reactions and 58 genes.
The model assigns no subsystems; reactions are grouped by the KEGG pathway of their KEGG reaction, so a group may be only a fragment of its pathway. Arrows are two-way because the pipeline did not curate directions.

reaction | equation | compartment | EC | gene rule | PMID
10-Formyltetrahydrofolate:L-methionyl-tRNA N-formyltransferase | (6S)-5,6,7,8-tetrahydrofolate + N-formylmethionyl-tRNA(fMet) ⇌ 10-formyltetrahydrofolate(2-) + Met-tRNA(Met) | intracellular | 2.1.2.9 | GOX1835 | -
L-Methionine:tRNAMet ligase (AMP-forming) | H(+) + diphosphate(3-) + AMP + Met-tRNA(Met) ⇌ ATP + L-methionine zwitterion + tRNA(Met) | intracellular | 6.1.1.10 | GOX0016 or MetaCyc_GHB3_16_MONOMER | -
L-Cysteine:tRNA(Cys) ligase (AMP-forming) | H(+) + ATP + L-cysteine zwitterion + tRNA(Cys) ⇌ diphosphate(3-) + AMP + L-cysteinyl-tRNA(Cys) | intracellular | 6.1.1.16 | GOX1776 or MetaCyc_GHB3_1774_MONOMER | -
L-glutamate:tRNA(Glu) ligase (AMP-forming) | ATP + L-glutamate + tRNA(Glu) ⇌ diphosphate(3-) + AMP + L-glutamyl-tRNA(Glu) | intracellular | 6.1.1.17, 6.1.1.24 | GOX1268 or GOX1772 or MetaCyc_GHB3_1266_MONOMER or MetaCyc_GHB3_1770_MONOMER or MetaCyc_GHB3_1952_MONOMER | -
Glu-tRNA(Gln):L-glutamine amido-ligase(ADP-forming) | H2O + ATP + L-glutamine zwitterion + L-glutamyl-tRNA(Glu) ⇌ 2 H(+) + ADP + L-glutamate + Gln-tRNA(Gln) + phosphate | intracellular | 6.3.5.7 | GOX1293 or GOX2382 or GOX2383 or GOX2384 or MetaCyc_GHB3_2380_MONOMER or MetaCyc_GHB3_2381_MONOMER or MetaCyc_GHB3_2382_MONOMER | -
L-Glutamine:tRNA(Gln) ligase (AMP-forming) | H(+) + diphosphate(3-) + AMP + Gln-tRNA(Gln) ⇌ ATP + L-glutamine zwitterion + tRNA(Gln) | intracellular | 6.1.1.18 | - | -
Asp-tRNA(Asn):L-glutamine amido-ligase (ADP-forming) | H2O + ATP + L-glutamine zwitterion + L-aspartyl-tRNA(Asn) ⇌ 2 H(+) + ADP + L-glutamate + Asn-tRNA(Asn) + phosphate | intracellular | 6.3.5.6 | GOX1293 or GOX2382 or GOX2383 or GOX2384 or MetaCyc_GHB3_2382_MONOMER | -
L-Asparagine:tRNA(Asn) ligase (AMP-forming) | H(+) + diphosphate(3-) + AMP + Asn-tRNA(Asn) ⇌ L-asparagine zwitterion + ATP + tRNA(Asn) | intracellular | 6.1.1.22 | - | -
L-Aspartate:tRNAAsp ligase (AMP-forming) | ATP + L-aspartate(1-) + tRNA(Asn) ⇌ diphosphate(3-) + AMP + L-aspartyl-tRNA(Asn) | intracellular | 6.1.1.-, 6.1.1.23 | - | -
L-Aspartate:tRNA(Asp) ligase (AMP-forming) | ATP + L-aspartate(1-) + tRNA(Asp) ⇌ diphosphate(3-) + AMP + L-aspartyl-tRNA(Asn) | intracellular | 6.1.1.12, 6.1.1.23 | GOX1747 or GOX2249 or MetaCyc_GHB3_1745_MONOMER or MetaCyc_GHB3_2247_MONOMER | -
L-Isoleucine:tRNA(Ile) ligase (AMP-forming) | H(+) + diphosphate(3-) + AMP + L-isoleucyl-tRNA(Ile) ⇌ L-isoleucine zwitterion + ATP + tRNA(Ile) | intracellular | 6.1.1.5 | GOX1249 or MetaCyc_GHB3_1247_MONOMER | -
L-Histidine:tRNA(His) ligase (AMP-forming) | H(+) + diphosphate(3-) + AMP + L-histidyl-tRNA(His) ⇌ L-histidine zwitterion + ATP + tRNA(His) | intracellular | 6.1.1.21 | GOX0033 or MetaCyc_GHB3_33_MONOMER or MetaCyc_GHB3_1445_MONOMER | -
L-Phenylalanine:tRNA(Ala) ligase (AMP-forming) | H(+) + diphosphate(3-) + AMP + L-phenylalanyl-tRNA(Phe) ⇌ ATP + tRNA(Phe) + L-phenylalanine | intracellular | 6.1.1.20 | GOX0261 or GOX0262 or MetaCyc_GHB3_261_MONOMER or MetaCyc_GHB3_262_MONOMER | -
L-Arginine:tRNA(Arg) ligase (AMP-forming) | 2 H(+) + diphosphate(3-) + AMP + Arg-tRNA(Arg) ⇌ ATP + L-argininium(1+) + tRNA(Arg) | intracellular | 6.1.1.19 | GOX1753 or MetaCyc_GHB3_1751_MONOMER | -
glycine:tRNA(Gly) ligase (AMP-forming) | H(+) + diphosphate(3-) + AMP + glycyl-tRNA(Gly) ⇌ glycine + ATP + tRNA(Gly) | intracellular | 6.1.1.14 | GOX1743 or GOX1744 or MetaCyc_GHB3_1741_MONOMER or MetaCyc_GHB3_1742_MONOMER | -
L-Serine:tRNA(Ser) ligase (AMP-forming) | H(+) + diphosphate(3-) + AMP + L-seryl-tRNA(Ser) ⇌ ATP + L-serine + tRNA(Ser) | intracellular | 6.1.1.11 | GOX1759 or MetaCyc_GHB3_1757_MONOMER | -
L-serine:tRNASec ligase (AMP-forming) | H(+) + ATP + L-serine + tRNA(Sec) ⇌ diphosphate(3-) + AMP + L-seryl-tRNA(Sec) | intracellular | 6.1.1.11 | GOX1759 or MetaCyc_GHB3_1757_MONOMER | -
L-Valine:tRNAVal ligase (AMP-forming) | H(+) + diphosphate(3-) + AMP + L-valyl-tRNA(Val) ⇌ L-valine zwitterion + ATP + tRNA(Val) | intracellular | 6.1.1.9 | GOX2489 or MetaCyc_GHB3_2487_MONOMER | -
L-Alanine:tRNA(Ala) ligase (AMP-forming) | H(+) + diphosphate(3-) + AMP + Ala-tRNA(Ala) ⇌ ATP + L-alanine zwitterion + tRNA(Ala) | intracellular | 6.1.1.7 | GOX1786 or MetaCyc_GHB3_1784_MONOMER | -
L-Lysine:tRNALys ligase (AMP-forming) | H(+) + ATP + L-lysinium(1+) + MNXM95609 ⇌ diphosphate(3-) + AMP + L-lysyl-tRNA(Lys) | intracellular | 6.1.1.6 | GOX0232 or GOX0233 or GOX1905 or MetaCyc_GHB3_232_MONOMER or MetaCyc_GHB3_233_MONOMER or MetaCyc_GHB3_1903_MONOMER | -
L-Leucine:tRNA(Leu) ligase (AMP-forming) | H(+) + diphosphate(3-) + AMP + Leu-tRNA(Leu) ⇌ L-leucine zwitterion + ATP + tRNA(Leu) | intracellular | 6.1.1.4 | GOX0410 or MetaCyc_GHB3_410_MONOMER | -
L-Threonine:tRNA(Thr) ligase (AMP-forming) | H(+) + diphosphate(3-) + AMP + L-threonyl-tRNA(Thr) ⇌ L-threonine zwitterion + ATP + tRNA(Thr) | intracellular | 6.1.1.3 | GOX0823 or MetaCyc_GHB3_821_MONOMER | -
L-Tryptophan -tRNA(Trp) ligase (AMP-forming) | H(+) + diphosphate(3-) + AMP + L-tryptophyl-tRNA(Trp) ⇌ ATP + tRNA(Trp) + L-tryptophan zwitterion | intracellular | 6.1.1.2 | GOX0259 or MetaCyc_GHB3_259_MONOMER | -
L-Tyrosine:tRNA(Tyr) ligase (AMP-forming) | H(+) + diphosphate(3-) + AMP + L-tyrosyl-tRNA(Tyr) ⇌ ATP + L-tyrosine zwitterion + tRNA(Tyr) | intracellular | 6.1.1.1 | GOX1364 or MetaCyc_GHB3_1362_MONOMER | -
L-proline:tRNA(Pro) ligase (AMP-forming) | H(+) + diphosphate(3-) + AMP + L-prolyl-tRNA(Pro) ⇌ L-proline + ATP + tRNA(Pro) | intracellular | 6.1.1.15 | GOX0079 or MetaCyc_GHB3_79_MONOMER | -
L-Glutamate:tRNA(Gln) ligase (AMP-forming) | H(+) + ATP + tRNA(Gln) + L-glutamate ⇌ diphosphate(3-) + AMP + L-glutamyl-tRNA(Glu) | intracellular | 6.1.1.24 | MetaCyc_GHB3_1266_MONOMER | -

Genes: GOX1835, GOX1268, GOX1772, MetaCyc_GHB3_1266_MONOMER, MetaCyc_GHB3_1770_MONOMER, MetaCyc_GHB3_1952_MONOMER, GOX1249, MetaCyc_GHB3_1247_MONOMER, GOX0033, MetaCyc_GHB3_33_MONOMER, MetaCyc_GHB3_1445_MONOMER, GOX0261, GOX0262, MetaCyc_GHB3_261_MONOMER, MetaCyc_GHB3_262_MONOMER, GOX1753, MetaCyc_GHB3_1751_MONOMER, GOX1776, MetaCyc_GHB3_1774_MONOMER, GOX1743, GOX1744, MetaCyc_GHB3_1741_MONOMER, MetaCyc_GHB3_1742_MONOMER, GOX1747, GOX2249, MetaCyc_GHB3_1745_MONOMER, MetaCyc_GHB3_2247_MONOMER, GOX1759, MetaCyc_GHB3_1757_MONOMER, GOX0016, MetaCyc_GHB3_16_MONOMER, GOX2489, MetaCyc_GHB3_2487_MONOMER, GOX1786, MetaCyc_GHB3_1784_MONOMER, GOX0232, GOX0233, GOX1905, MetaCyc_GHB3_232_MONOMER, MetaCyc_GHB3_233_MONOMER, MetaCyc_GHB3_1903_MONOMER, GOX0410, MetaCyc_GHB3_410_MONOMER, GOX0823, MetaCyc_GHB3_821_MONOMER, GOX0259, MetaCyc_GHB3_259_MONOMER, GOX1364, MetaCyc_GHB3_1362_MONOMER, GOX0079, MetaCyc_GHB3_79_MONOMER, GOX1293, GOX2382, GOX2383, GOX2384, MetaCyc_GHB3_2380_MONOMER, MetaCyc_GHB3_2381_MONOMER, MetaCyc_GHB3_2382_MONOMER